SRR9222150.asm1 (Gibbons-Lab/2021_microbiome_course_data): Pyruvate metabolism
Organism: an organism or community that the file does not name
21 reactions and 29 genes.
The model file names no subsystems; reactions are grouped by the subsystem or pathway that their identifiers have in BiGG, VMH, KEGG or MetaCyc, so a group may be only a fragment of its pathway.

1. AADb
   Acetate + ATP ⇌ Acetyl-adenylate + Diphosphate  (cytosol)
   Genes: k141_146_204

2. AADa
   Acetyl-adenylate + Coenzyme A ⇌ Acetyl-CoA + AMP  (cytosol)
   Genes: k141_146_204

3. Acetaldehyde dehydrogenase (acetylating), EC 1.2.1.10
   Acetaldehyde + Coenzyme A + Nicotinamide adenine dinucleotide ⇌ Acetyl-CoA + H+ + Nicotinamide adenine dinucleotide - reduced  (cytosol)
   Genes: k141_136_45
   Rhea 23288, 23289; KEGG R00228; MetaNetX MNXR95210

4. Phosphotransacetylase, EC 2.3.1.8
   Acetyl-CoA + Phosphate ⇌ Acetyl phosphate + Coenzyme A  (cytosol)
   Genes: k141_129_63 or k141_36_37
   Rhea 19521, 19522; KEGG R00230; MetaNetX MNXR103319

5. Acetate kinase, EC 2.7.2.1, 2.7.2.15
   Acetate + ATP ⇌ Acetyl phosphate + ADP  (cytosol)
   Genes: k141_24_41 or k141_36_38
   Rhea 11352, 11353; KEGG R00315; MetaNetX MNXR95269

6. Succinyl-CoA:acetate CoA transferase, EC 2.8.3.18
   Acetate + Succinyl-CoA ⇌ Acetyl-CoA + Succinate  (cytosol)
   Genes: k141_134_31
   Rhea 35711, 35712; KEGG R10343; MetaNetX MNXR104636

7. 2-alpha-Hydroxyethylthiamine diphosphate lipoamide
   Hydroxy ethyl Thiamin diphosphate + Lipoamide ⇌ S-Acetyldihydrolipoamide + Thiamine diphosphate  (cytosol)
   Genes: k141_136_35

8. Acetyl-CoA synthetase, EC 6.2.1.1
   Acetate + ATP + Coenzyme A → Acetyl-CoA + AMP + Diphosphate  (cytosol)
   Genes: k141_146_204
   Rhea 23176, 23177; KEGG R00235; MetaNetX MNXR95413

9. Alcohol dehydrogenase (L-lactaldehyde), EC 1.1.1.21, 1.1.1.6, 1.1.1.78
   L-Lactaldehyde + Nicotinamide adenine dinucleotide ⇌ H+ + Methylglyoxal + Nicotinamide adenine dinucleotide - reduced  (cytosol)
   Genes: k141_251_62
   KEGG R02531, R10715; MetaNetX MNXR95715

10. MLG
   Reduced glutathione + H+ + Methylglyoxal → S-lactoyl-glutathione  (cytosol)
   Genes: k141_24_31

11. SLGH
   H2O + S-lactoyl-glutathione → Reduced glutathione + 2 H+ + D-Lactate  (cytosol)
   Genes: k141_250_20

12. D-lactate dehydrogenase, EC 1.1.1.28
   D-Lactate + Nicotinamide adenine dinucleotide ⇌ H+ + Nicotinamide adenine dinucleotide - reduced + Pyruvate  (cytosol)
   Genes: k141_131_96 or k141_35_136
   Rhea 16369, 16370; KEGG R00704; MetaNetX MNXR101037

13. Pyruvate formate lyase, EC 2.3.1.54
   Coenzyme A + Pyruvate → Acetyl-CoA + Formate  (cytosol)
   Genes: k141_136_91 or k141_36_60 or (k141_136_91 and k141_136_92) or (k141_136_91 and k141_137_38) or (k141_36_60 and k141_36_61)
   Rhea 11844, 11845; KEGG R00212; MetaNetX MNXR102514

14. Pyruvate flavodoxin oxidoreductase, EC 1.2.7.-, 1.2.7.1
   Coenzyme A + Flavodoxin (oxidized) - obsolete + H+ + Pyruvate → Acetyl-CoA + CO2 + Flavodoxin (reduced) - obsolete  (cytosol)
   Genes: k141_129_16 or (k141_129_16 and k141_36_73)
   KEGG R10866; MetaNetX MNXR102515

15. Pyruvate oxidase
   H+ + O2 + Phosphate + Pyruvate → Acetyl phosphate + CO2 + Hydrogen peroxide  (cytosol)
   Genes: k141_131_34

16. Aldose reductase (acetol)
   Acetol cytosol + H+ + Nicotinamide adenine dinucleotide phosphate - reduced → (S)-Propane-1,2-diol + Nicotinamide adenine dinucleotide phosphate  (cytosol)
   Genes: k141_129_18 or k141_129_32
   MetaNetX MNXR95789

17. Sodium transport out via ABC system, EC 3.6.3.15, 3.6.3.7
   ATP [cytosol] + H2O [cytosol] + Sodium [cytosol] → ADP [cytosol] + H+ [cytosol] + Sodium [extracellular space] + Phosphate [cytosol]
   Genes: k141_220_23 or (k141_136_135 and k141_136_136)
   Rhea 14633, 14634; MetaNetX MNXR101802

18. Oxaloacetate decarboxylase, EC 1.1.1.38, 1.1.1.40, 4.1.1.3
   H+ + Oxaloacetate → CO2 + Pyruvate  (cytosol)
   Genes: k141_129_63 or (k141_132_79 and k141_90_21)
   Rhea 15641, 15642; KEGG R00217; MetaNetX MNXR102097

19. Oxaloacetate decarboxylase sodium pump
   H+ [cytosol] + 2 Sodium [cytosol] + Oxaloacetate [cytosol] → CO2 [cytosol] + 2 Sodium [periplasm] + Pyruvate [cytosol]
   Genes: k141_132_79 and k141_90_21
   MetaNetX MNXR102098

20. Alcohol dehydrogenase  reverse rxn  acetaldehyde   ethanol, EC 1.1.1.1, 1.1.1.71
   Acetaldehyde + H+ + Nicotinamide adenine dinucleotide - reduced ⇌ Ethanol + Nicotinamide adenine dinucleotide  (cytosol)
   Genes: k141_136_45
   Rhea 25290, 25291; KEGG R00754; MetaNetX MNXR95725

21. Alcohol dehydrogenase (ethanol), EC 1.1.1.1, 1.1.1.71
   Ethanol + Nicotinamide adenine dinucleotide ⇌ Acetaldehyde + H+ + Nicotinamide adenine dinucleotide - reduced  (cytosol)
   Genes: k141_136_45 or k141_146_251
   Rhea 25290, 25291; KEGG R00754; MetaNetX MNXR95725

Genes: k141_146_204, k141_136_45, k141_24_41, k141_36_38, k141_136_35, k141_251_62, k141_146_251, k141_129_18, k141_129_32, k141_131_96, k141_35_136, k141_24_31, k141_220_23, k141_136_135, k141_136_136, k141_129_63, k141_132_79, k141_90_21, k141_136_91, k141_36_60, k141_136_92, k141_137_38, k141_36_61, k141_129_16, k141_36_73, k141_36_37, k141_131_34, k141_250_20, k141_134_31